Cardiolipin Biosynthesis CL(a-15:0/i-15:0/i-16:0/18:0) (PW535688)

Organism: Mus musculus
Category: Metabolic
Propagated by homology from PW411896

Description:
Cardiolipin (CL) is an important component of the inner mitochondrial membrane where it constitutes about 20% of the total lipid composition. It is essential for the optimal function of numerous enzymes that are involved in mitochondrial energy metabolism (Wikipedia). Cardiolipin biosynthesis occurs mainly in the mitochondria, but there also exists an alternative synthesis route for CDP-diacylglycerol that takes place in the endoplasmic reticulum. This second route may supplement this pathway. All membrane-localized enzymes are coloured dark green in the image. First, dihydroxyacetone phosphate (or glycerone phosphate) from glycolysis is used by the cytosolic enzyme glycerol-3-phosphate dehydrogenase [NAD(+)] to synthesize sn-glycerol 3-phosphate. Second, the mitochondrial outer membrane enzyme glycerol-3-phosphate acyltransferase esterifies an acyl-group to the sn-1 position of sn-glycerol 3-phosphate to form 1-acyl-sn-glycerol 3-phosphate (lysophosphatidic acid or LPA). Third, the enzyme 1-acyl-sn-glycerol-3-phosphate acyltransferase converts LPA into phosphatidic acid (PA or 1,2-diacyl-sn-glycerol 3-phosphate) by esterifying an acyl-group to the sn-2 position of the glycerol backbone. PA is then transferred to the inner mitochondrial membrane to continue cardiolipin synthesis. Fourth, magnesium-dependent phosphatidate cytidylyltransferase catalyzes the conversion of PA into CDP-diacylglycerol. Fifth, CDP-diacylglycerol--glycerol-3-phosphate 3-phosphatidyltransferase synthesizes phosphatidylglycerophosphate (PGP). Sixth, phosphatidylglycerophosphatase and protein-tyrosine phosphatase dephosphorylates PGP to form phosphatidylglycerol (PG). Last, cardiolipin synthase catalyzes the synthesis of cardiolipin by transferring a phosphatidyl group from a second CDP-diacylglycerol to PG. It requires a divalent metal cation cofactor.